Vitamin B12 metabolism in Rhodococcus erythropolis XP
Subsystem of AGORA2 Rhodococcus erythropolis XP, a genome-scale metabolic model of Rhodococcus erythropolis XP, version 2.01. It holds 31 reactions and 25 genes.

reaction | equation | compartment | EC | gene rule | PMID
Cobinamide adenyltransferase | ATP + Cobinamide + H+ <=> Adenosyl cobinamide + triphosphate(5-) | cytosol | 2.5.1.17 | KEI_RS0122260 | -
Adenosyl cobinamide kinase | Adenosyl cobinamide + ATP => Adenosyl cobinamide phosphate + ADP + H+ | cytosol | 2.7.1.156 | KEI_RS0127415 or KEI_RS0107885 | -
Adenosyl cobinamide phosphate guanyltransferase | Adenosyl cobinamide phosphate + GTP + H+ => Adenosine-GDP-cobinamide + Diphosphate | cytosol | 2.7.1.156 | 1078016.3.1597_35.peg or 1078016.3.5556_35.peg | -
Adenosylcobalamin 5-phosphate synthase | Adenosine-GDP-cobinamide + N1-(alpha-D-ribosyl)-5,6-dimethylbenzimidazole => Adenosylcobalamin + GMP + H+ | cytosol | 3.1.3.73 | 1078016.3.5558_38.peg | -
Adenosyl cobinamide kinase (GTP) | Adenosyl cobinamide + GTP => Adenosyl cobinamide phosphate + GDP + H+ | cytosol | 2.7.1.156 | KEI_RS0107885 or KEI_RS0127415 | -
precorrin-3B C17-methyltransferase | S-Adenosyl-L-methionine + cobalt-precorrin 3 => S-Adenosyl-L-homocysteine + cobalt-precorrin 4 | cytosol | 2.1.1.131 | 1078016.3.5059_9.peg | -
S adenosyl L methionine precorrin 1 C methyltransferase | S-Adenosyl-L-methionine + Precorrin 1 <=> S-Adenosyl-L-homocysteine + dihydrosirohydrochlorin | cytosol | - | KEI_RS0122275 or KEI_RS0100985 | -
S adenosyl L methionine uroporphyrinogen III C methyltransferase | S-Adenosyl-L-methionine + Uroporphyrinogen III <=> S-Adenosyl-L-homocysteine + H+ + Precorrin 1 | cytosol | - | KEI_RS0122275 or KEI_RS0100985 | -
precorrin-2 C20-methyltransferase | S-Adenosyl-L-methionine + dihydrosirohydrochlorin => S-Adenosyl-L-homocysteine + H+ + Precorrin 3 A | cytosol | 2.1.1.130 | 1078016.3.5059_9.peg | -
Cobalamin biosynthesis protein CobG | H+ + 0.5 O2 + Precorrin 3 A => Precorrin 3B | cytosol | 1.14.13.83 | 1078016.3.5057_40.peg | -
precorrin-3B C17-methyltransferase | S-Adenosyl-L-methionine + Precorrin 3B => S-Adenosyl-L-homocysteine + 3 H+ + Precorrin 4 | cytosol | 2.1.1.131 | 1078016.3.5059_9.peg | -
precorrin-4 C11-methyltransferase | S-Adenosyl-L-methionine + Precorrin 4 => S-Adenosyl-L-homocysteine + H+ + Precorrin 5 | cytosol | 2.1.1.133 | 1078016.3.5073.peg | -
Precorrin 5 <=> Precorrin 6X | S-Adenosyl-L-methionine + H2O + Precorrin 5 => Acetate + S-Adenosyl-L-homocysteine + H+ + Precorrin 6A | cytosol | 2.1.1.152 | 1078016.3.692.peg | -
precorrin-6A reductase | H+ + NADPH + Precorrin 6A => NADP+ + Precorrin 6B | cytosol | 1.3.1.54 | 1078016.3.5072_15.peg | -
precorrin-6Y C5,15-methyltransferase (decarboxylating) | 2 S-Adenosyl-L-methionine + Precorrin 6B => 2 S-Adenosyl-L-homocysteine + CO2 + 2 H+ + Precorrin 8 | cytosol | 2.1.1.132 | 1078016.3.5074_21_17.peg | -
precorrin-8X methylmutase | H+ + Precorrin 8 => Hydrogenobyrinate | cytosol | 5.4.1.2 | 1078016.3.5058_24.peg | -
Hydrogenobyrinate  <=> Hydrogenobyrinate a,c diamide | 2 ATP + 2 L-glutamine + H2O + Hydrogenobyrinate => 2 ADP + 2 L-glutamate + H+ + Hydrogenobyrinate a,c diamide + Diphosphate | cytosol | 6.3.5.9, 6.3.5.11 | 1078016.3.4522_27.peg | -
cobaltochelatase | ATP + Co2+ + H2O + Hydrogenobyrinate a,c diamide => ADP + Cob(II)yrinate a,c diamide + 3 H+ + phosphate | cytosol | 6.6.1.2 | 1078016.3.4520_48_47.peg or 1078016.3.4520_48_47.peg | -
cob(II)yrinic acid a,c-diamide reductase | 2 Cob(II)yrinate a,c diamide + NADH => 2 Cob(I)yrinate a,c diamide + H+ + NAD+ | cytosol | 1.16.8.1 | KEI_RS0121240 | -
cob(I)yrinic acid a,c-diamide adenosyltransferase | ATP + Cob(I)yrinate a,c diamide + H+ => Adenosyl cobyrinate diamide + triphosphate(5-) | cytosol | 2.5.1.17 | 1078016.3.4521_29.peg or 1078016.3.5872_30.peg | -
adenosylcobyric acid synthase (glutamine-hydrolysing) | Adenosyl cobyrinate diamide + 4 ATP + 4 L-glutamine + 4 H2O => adenosyl-cobyric acid + 4 ADP + 4 L-glutamate + 4 H+ + 4 phosphate | cytosol | 6.3.5.10 | 1078016.3.4509.peg | -
sirohydrochlorin dehydrogenase (NAD) | dihydrosirohydrochlorin + NAD+ => H+ + NADH + sirohydrochlorin | cytosol | 1.3.1.76, 2.1.1.107 | 1078016.3.198_2.peg or 1078016.3.4524_1_2.peg or 1078016.3.4524_1_2.peg | -
sirohydrochlorin cobaltochelatase, irreversible | Co2+ + sirohydrochlorin => cobalt-precorrin 2 + H+ | cytosol | 4.99.1.3 | 1078016.3.5703_4.peg | -
sirohydrochlorin ferrochelatase | Fe2+ + sirohydrochlorin => 3 H+ + Siroheme | cytosol | 2.1.1.107, 1.3.1.76, 4.99.1.4 | - | -
precorrin-6A reductase | cobalt-precorrin 6 + H+ + NADPH => cobalt-dihydro-precorrin 6 + NADP+ | cytosol | 1.3.1.54 | 1078016.3.5072_15.peg | -
precorrin-6Y C5,15-methyltransferase (decarboxylating) | 2 S-Adenosyl-L-methionine + cobalt-dihydro-precorrin 6 => 2 S-Adenosyl-L-homocysteine + CO2 + cobalt-precorrin 8 + H+ | cytosol | 2.1.1.132 | 1078016.3.5074_21_17.peg | -
precorrin-8X methylmutase | cobalt-precorrin 8 <=> Cobyrinate | cytosol | 5.4.1.2 | 1078016.3.5058_24.peg | -
Cob(II)yrinate a,c-diamide synthase (glutamine-hydrolysing) | 2 ATP + Cobyrinate + 2 L-glutamine + H2O => 2 ADP + Cob(II)yrinate a,c diamide + 2 L-glutamate + H+ + Diphosphate | cytosol | 6.3.1.- | 1078016.3.4522_27.peg | -
Oxygen Independent coproporphyrinogen-III oxidase | 2 S-Adenosyl-L-methionine + Coproporphyrinogen III => 2 CO2 + 2 5-Deoxyadenosine + 2 L-methionine + Protoporphyrinogen IX | cytosol | 1.3.99.22 | - | -
alpha-ribazole 5-phosphate phosphatase | N1-(5-Phospho-alpha-D-ribosyl)-5,6-dimethylbenzimidazole + H2O => phosphate + N1-(alpha-D-ribosyl)-5,6-dimethylbenzimidazole | cytosol | 3.1.3.- | - | -
threonine-phosphate decarboxylase | H+ + L-Threonine O-3-phosphate => D-1-Aminopropan-2-ol O-phosphate + CO2 | cytosol | 4.1.1.81 | 1078016.3.5612.peg | -

Genes: 1078016.3.1597_35.peg, 1078016.3.5556_35.peg, 1078016.3.4509.peg, KEI_RS0127415, KEI_RS0107885, 1078016.3.5558_38.peg, KEI_RS0122260, 1078016.3.4520_48_47.peg, 1078016.3.5059_9.peg, 1078016.3.5074_21_17.peg, 1078016.3.5072_15.peg, 1078016.3.5058_24.peg, 1078016.3.4521_29.peg, 1078016.3.5872_30.peg, KEI_RS0121240, 1078016.3.4522_27.peg, KEI_RS0122275, KEI_RS0100985, 1078016.3.5073.peg, 1078016.3.5057_40.peg, 1078016.3.692.peg, 1078016.3.5703_4.peg, 1078016.3.198_2.peg, 1078016.3.4524_1_2.peg, 1078016.3.5612.peg